Microbial metabolism in diverse environments - Deinococcus aetherius (part 2 of 2)
KEGG pathway dah01120
Organism: Deinococcus aetherius (Prokaryotes > Bacteria > Deinococcota > Deinococcus)
Projected from a reference pathway through KEGG orthologs, so not all of it need apply to this organism.
Only part of this genome's gene assignments is listed here.

## Further reactions
  (S)-Malate <=> Glyoxylate. (S)-Malate + CoA <=> Acetyl-CoA + H2O + Glyoxylate (R00472, EC 2.3.3.9). Catalysed by malate synthase: DAETH_43700, DAETH_43750.
  Pyruvate <=> Phosphoenolpyruvate. ATP + Pyruvate <=> ADP + Phosphoenolpyruvate (R00200, EC 2.7.1.40). Catalysed by pyruvate kinase: DAETH_00040.
  Pyruvate <=> Acetyl-CoA. Pyruvate + CoA + NAD+ <=> Acetyl-CoA + CO2 + NADH + H+ (R00209, EC 1.2.1.104). Catalysed by pyruvate dehydrogenase E1 component subunit alpha: DAETH_20610; pyruvate dehydrogenase E1 component subunit beta: DAETH_20620; pyruvate dehydrogenase E1 component: DAETH_03540; dihydrolipoyl dehydrogenase: DAETH_01060, DAETH_03290; pyruvate dehydrogenase E2 component (dihydrolipoyllysine-residue acetyltransferase): DAETH_03550.
  Pyruvate + Succinate semialdehyde <=> 2,4-Dihydroxyhept-2-enedioate. Succinate semialdehyde + Pyruvate <=> 2,4-Dihydroxyhept-2-enedioate (R01647, EC 4.1.2.52). Catalysed by 4-hydroxy-2-oxoheptanedioate aldolase: DAETH_34880.
  Succinate semialdehyde <=> Succinate. Succinate semialdehyde + NAD+ + H2O <=> Succinate + NADH + H+ (R00713, EC 1.2.1.16). Catalysed by succinate-semialdehyde dehydrogenase / glutarate-semialdehyde dehydrogenase: DAETH_40410.
  Succinate semialdehyde <=> Succinate. Succinate semialdehyde + NADP+ + H2O <=> Succinate + NADPH + H+ (R00714, EC 1.2.1.16, 1.2.1.79). Catalysed by succinate-semialdehyde dehydrogenase / glutarate-semialdehyde dehydrogenase: DAETH_40410.
  (S)-3-Hydroxybutanoyl-CoA <=> Acetoacetyl-CoA. (S)-3-Hydroxybutanoyl-CoA + NADP+ <=> Acetoacetyl-CoA + NADPH + H+ (R01976, EC 1.1.1.157). Catalysed by 3-hydroxybutyryl-CoA dehydrogenase: hbd.
  L-Glutamate <=> 2-Oxoglutarate. L-Glutamate + NAD+ + H2O <=> 2-Oxoglutarate + Ammonia + NADH + H+ (R00243, EC 1.4.1.3). Catalysed by glutamate dehydrogenase (NAD(P)+): gdhA, DAETH_10230.
  2-Oxoglutarate <=> Succinyl-CoA. 2-Oxoglutarate + CoA + NAD+ <=> Succinyl-CoA + CO2 + NADH + H+ (R08549, EC 1.2.1.105). Catalysed by 2-oxoglutarate dehydrogenase E1 component: sucA (DAETH_30560); dihydrolipoyl dehydrogenase: DAETH_01060, DAETH_03290; 2-oxoglutarate dehydrogenase E2 component (dihydrolipoamide succinyltransferase): DAETH_30570.
  4-Aminobutanoate <=> Succinate semialdehyde. 4-Aminobutanoate + 2-Oxoglutarate <=> Succinate semialdehyde + L-Glutamate (R01648, EC 2.6.1.19). Catalysed by 4-aminobutyrate aminotransferase: argD_1 (DAETH_17720).
  L-Glutamate <=> L-Glutamyl-tRNA(Glu). tRNA(Glu) + L-Glutamate + ATP <=> L-Glutamyl-tRNA(Glu) + Diphosphate + AMP (R05578, EC 6.1.1.17). Catalysed by glutamyl-tRNA synthetase: gltX (DAETH_11460), gluQ (DAETH_13200).
  L-Glutamyl-tRNA(Glu) <=> (S)-4-Amino-5-oxopentanoate. L-Glutamyl-tRNA(Glu) + NADPH + H+ <=> (S)-4-Amino-5-oxopentanoate + tRNA(Glu) + NADP+ (R04109, EC 1.2.1.70). Catalysed by glutamyl-tRNA reductase: hemA (DAETH_30400).
  (S)-4-Amino-5-oxopentanoate <=> 5-Aminolevulinate. 5-Aminolevulinate <=> (S)-4-Amino-5-oxopentanoate (R02272, EC 5.4.3.8). Catalysed by glutamate-1-semialdehyde 2,1-aminomutase: hemL (DAETH_08360).
  5-Aminolevulinate <=> Porphobilinogen. 2 5-Aminolevulinate <=> Porphobilinogen + 2 H2O (R00036, EC 4.2.1.24). Catalysed by porphobilinogen synthase: DAETH_19260.
  Porphobilinogen <=> Hydroxymethylbilane. 4 Porphobilinogen + H2O <=> Hydroxymethylbilane + 4 Ammonia (R00084, EC 2.5.1.61). Catalysed by hydroxymethylbilane synthase: hemC (DAETH_30990).
  Hydroxymethylbilane <=> Uroporphyrinogen III. Hydroxymethylbilane <=> Uroporphyrinogen III + H2O (R03165, EC 4.2.1.75). Catalysed by uroporphyrinogen III methyltransferase / synthase: DAETH_30420.
  Uroporphyrinogen III <=> Precorrin 2. 2 S-Adenosyl-L-methionine + Uroporphyrinogen III <=> 2 S-Adenosyl-L-homocysteine + Precorrin 2 (R03194, EC 2.1.1.107). Catalysed by uroporphyrinogen III methyltransferase / synthase: DAETH_30420.
  Isocitrate <=> Glyoxylate. Isocitrate <=> Succinate + Glyoxylate (R00479, EC 4.1.3.1). Catalysed by isocitrate/methylisocitrate lyase: DAETH_17440.
  3-Phospho-D-glycerate <=> 3-Phosphonooxypyruvate. 3-Phospho-D-glycerate + NAD+ <=> 3-Phosphonooxypyruvate + NADH + H+ (R01513, EC 1.1.1.95). Catalysed by D-3-phosphoglycerate dehydrogenase / 2-oxoglutarate reductase: DAETH_19980.
  Glycerone phosphate <=> Methylglyoxal. Glycerone phosphate <=> Methylglyoxal + Orthophosphate (R01016, EC 4.2.3.3). Catalysed by methylglyoxal synthase: mgsA (DAETH_06420).
  D-Ribose 5-phosphate <=> 5-Phospho-alpha-D-ribose 1-diphosphate. ATP + D-Ribose 5-phosphate <=> AMP + 5-Phospho-alpha-D-ribose 1-diphosphate (R01049, EC 2.7.6.1). Catalysed by ribose-phosphate pyrophosphokinase: prs (DAETH_28260).
  Hydrogen sulfide + O-Acetyl-L-serine <=> Acetate + L-Cysteine. O-Acetyl-L-serine + Hydrogen sulfide <=> L-Cysteine + Acetate (R00897, EC 2.5.1.47). Catalysed by cysteine synthase: DAETH_06890.
  L-Serine <=> 5,10-Methylenetetrahydromethanopterin. L-Serine + 5,6,7,8-Tetrahydromethanopterin <=> 5,10-Methylenetetrahydromethanopterin + Glycine + H2O (R09099, EC 2.1.2.1). Catalysed by glycine hydroxymethyltransferase: glyA.
  2-Phospho-D-glycerate <=> 3-Phospho-D-glycerate (R01518, EC 5.4.2.11, 5.4.2.12). Catalysed by 2,3-bisphosphoglycerate-dependent phosphoglycerate mutase: DAETH_29330; 2,3-bisphosphoglycerate-independent phosphoglycerate mutase: apgM (DAETH_03380).
  alpha-D-Glucose 6-phosphate <=> beta-D-Fructose 6-phosphate (R02740, EC 5.3.1.9). Catalysed by glucose-6-phosphate isomerase: pgi.
  4-Hydroxybenzoate <=> Phenol. 4-Hydroxybenzoate <=> Phenol + CO2 (R01238, EC 4.1.1.61). Catalysed by flavin prenyltransferase: ubiX (DAETH_26450).
  3,4-Dihydroxybenzoate <=> 3-Carboxy-cis,cis-muconate. 3,4-Dihydroxybenzoate + Oxygen <=> 3-Carboxy-cis,cis-muconate (R01631, EC 1.13.11.3). Catalysed by protocatechuate 3,4-dioxygenase, alpha subunit: pcaG (DAETH_33970); protocatechuate 3,4-dioxygenase, beta subunit: pcaH (DAETH_33960).
  2,3-Dihydroxytoluene <=> 2-Hydroxy-6-keto-2,4-heptadienoate. 2,3-Dihydroxytoluene + Oxygen <=> 2-Hydroxy-6-keto-2,4-heptadienoate (R04089, EC 1.13.11.2). Catalysed by catechol 2,3-dioxygenase: DAETH_33880, DAETH_39750.
  Formaldehyde <=> Formate. Formaldehyde + NAD+ + H2O <=> Formate + NADH + H+ (R00604, EC 1.2.1.46). Catalysed by glutathione-independent formaldehyde dehydrogenase: DAETH_37610.
  D-Gluconic acid <=> 6-Phospho-D-gluconate. ATP + D-Gluconic acid <=> ADP + 6-Phospho-D-gluconate (R01737, EC 2.7.1.12). Catalysed by gluconokinase: DAETH_04360.
  2-Oxohept-3-enedioate <=> 2,4-Dihydroxyhept-2-enedioate. 2-Oxohept-3-enedioate + H2O <=> 2,4-Dihydroxyhept-2-enedioate (R04132, EC 4.2.1.-). Catalysed by 2-oxo-hept-3-ene-1,7-dioate hydratase: DAETH_34890.
  3-Hydroxypimeloyl-CoA <=> 3-Oxopimeloyl-CoA. 3-Hydroxypimeloyl-CoA + NAD+ <=> 3-Oxopimeloyl-CoA + NADH + H+ (R05305, EC 1.1.1.35). Catalysed by 3-hydroxyacyl-CoA dehydrogenase: DAETH_10410, DAETH_19690.
  3-Oxopimeloyl-CoA <=> Glutaryl-CoA. 3-Oxopimeloyl-CoA + CoA <=> Glutaryl-CoA + Acetyl-CoA (R05586, EC 2.3.1.16). Catalysed by acetyl-CoA acyltransferase: DAETH_10450.
  Xanthine <=> Urate. Xanthine + NAD+ + H2O <=> Urate + NADH + H+ (R02103, EC 1.17.1.4). Catalysed by xanthine dehydrogenase small subunit: DAETH_43610; xanthine dehydrogenase large subunit: DAETH_43620.
  Urate <=> 5-Hydroxyisourate. Urate + Oxygen + H2O <=> 5-Hydroxyisourate + Hydrogen peroxide (R02106, EC 1.7.3.3). Catalysed by urate oxidase: DAETH_43800.
  5-Hydroxyisourate <=> 5-Hydroxy-2-oxo-4-ureido-2,5-dihydro-1H-imidazole-5-carboxylate. 5-Hydroxyisourate + H2O <=> 5-Hydroxy-2-oxo-4-ureido-2,5-dihydro-1H-imidazole-5-carboxylate (R06601, EC 3.5.2.17). Catalysed by 5-hydroxyisourate hydrolase: DAETH_43810.
  (S)-Allantoin <=> Allantoate. (S)-Allantoin + H2O <=> Allantoate (R02425, EC 3.5.2.5). Catalysed by allantoinase: allB (DAETH_43680).
  Urea <=> HCO3- + Ammonia. Urea + 2 H2O <=> HCO3- + 2 Ammonia (R13420, EC 3.5.1.5). Catalysed by urease subunit alpha: ureC (DAETH_42440); urease subunit gamma/beta: ureAB (DAETH_42450).
  Ammonia <=> L-Glutamine. ATP + L-Glutamate + Ammonia <=> ADP + Orthophosphate + L-Glutamine (R00253, EC 6.3.1.2). Catalysed by glutamine synthetase: DAETH_15450, DAETH_15460.
  Allantoate <=> (S)-Ureidoglycine. Allantoate + H2O <=> (S)-Ureidoglycine + Ammonia + CO2 (R02423, EC 3.5.3.9). Catalysed by allantoate deiminase: DAETH_43690.
  (S)-Ureidoglycine <=> (S)-Ureidoglycolate. (S)-Ureidoglycine + H2O <=> (S)-Ureidoglycolate + Ammonia (R05554, EC 3.5.3.26). Catalysed by (S)-ureidoglycine aminohydrolase: DAETH_43670.
  1,3,7-Trimethyluric acid <=> 3,6,8-Trimethylallantoin. 1,3,7-Trimethyluric acid + Oxygen + 2 H2O <=> 3,6,8-Trimethylallantoin + CO2 + Hydrogen peroxide (R07981, EC 1.7.3.3). Catalysed by urate oxidase: DAETH_43800.
  Acrylic acid <=> Acrylamide. Acrylic acid + Ammonia <=> Acrylamide + H2O (R05551, EC 3.5.1.4). Catalysed by amidase: DAETH_12680, DAETH_22550, DAETH_40360.
  3'-Phosphoadenylyl sulfate <=> Adenylyl sulfate. 3'-Phosphoadenylyl sulfate + H2O <=> Adenylyl sulfate + Orthophosphate (R00508, EC 3.1.3.7). Catalysed by bifunctional oligoribonuclease and PAP phosphatase NrnA: DAETH_17470.
  Thiosulfate <=> Sulfite. Thiosulfate + Cyanide ion <=> Sulfite + Thiocyanate (R01931, EC 2.8.1.1). Catalysed by thiosulfate/3-mercaptopyruvate sulfurtransferase: DAETH_02670, DAETH_03020.
  UDP-glucose <=> UDP-glucuronate. UDP-glucose + H2O + 2 NAD+ <=> UDP-glucuronate + 2 NADH + 2 H+ (R00286, EC 1.1.1.22). Catalysed by UDPglucose 6-dehydrogenase: DAETH_41190.
  Ethanol <=> Acetaldehyde. Ethanol + NAD+ <=> Acetaldehyde + NADH + H+ (R00754, EC 1.1.1.1). Catalysed by alcohol dehydrogenase: DAETH_39910.
  D-Fructose 1-phosphate <=> Glycerone phosphate. D-Fructose 1-phosphate <=> Glycerone phosphate + D-Glyceraldehyde (R02568, EC 4.1.2.13). Catalysed by fructose-bisphosphate aldolase, class II: DAETH_27580.
  alpha-D-Glucose <=> beta-D-Glucose (R01602, EC 5.1.3.3). Catalysed by aldose 1-epimerase: DAETH_27980, galM (DAETH_32650).
  beta-D-Glucose <=> beta-D-Glucose 6-phosphate. ATP + beta-D-Glucose <=> ADP + beta-D-Glucose 6-phosphate (R01600, EC 2.7.1.2). Catalysed by glucokinase: DAETH_06530.
  beta-D-Glucose <=> beta-D-Glucose 6-phosphate. Polyphosphate + beta-D-Glucose <=> Polyphosphate + beta-D-Glucose 6-phosphate (R02187, EC 2.7.1.63). Catalysed by polyphosphate glucokinase: DAETH_23230.
  alpha-D-Glucose <=> alpha-D-Glucose 6-phosphate. ATP + alpha-D-Glucose <=> ADP + alpha-D-Glucose 6-phosphate (R01786, EC 2.7.1.2). Catalysed by glucokinase: DAETH_06530.
  alpha-D-Glucose <=> alpha-D-Glucose 6-phosphate. Polyphosphate + alpha-D-Glucose <=> Polyphosphate + alpha-D-Glucose 6-phosphate (R02189, EC 2.7.1.63). Catalysed by polyphosphate glucokinase: DAETH_23230.
  D-Glucose 1-phosphate <=> alpha-D-Glucose 6-phosphate (R00959, EC 5.4.2.2). Catalysed by phosphoglucomutase: DAETH_03670.
  2,4,6/3,5-Pentahydroxycyclohexanone <=> 3D-3,5/4-Trihydroxycyclohexane-1,2-dione. 2,4,6/3,5-Pentahydroxycyclohexanone <=> 3D-3,5/4-Trihydroxycyclohexane-1,2-dione + H2O (R02782, EC 4.2.1.44). Catalysed by inosose dehydratase: iolE (DAETH_26060).
  Benzoyl phosphate <=> Benzoate. Benzoyl phosphate + H2O <=> Benzoate + Orthophosphate (R01421, EC 3.6.1.7). Catalysed by acylphosphatase: acyP (DAETH_10910).
  Pyridoxine <=> Pyridoxal. Pyridoxine + NADP+ <=> Pyridoxal + NADPH + H+ (R01708, EC 1.1.1.65). Catalysed by pyridoxine 4-dehydrogenase: DAETH_09290, DAETH_36520.
  Pyridoxamine <=> Pyridoxal. Pyridoxamine + H2O + Oxygen <=> Pyridoxal + Ammonia + Hydrogen peroxide (R01710, EC 1.4.3.5). Catalysed by pyridoxamine 5'-phosphate oxidase: pdxH (DAETH_28390).
  Pyridoxine <=> Pyridoxal. Pyridoxine + Oxygen <=> Pyridoxal + Hydrogen peroxide (R01711, EC 1.4.3.5). Catalysed by pyridoxamine 5'-phosphate oxidase: pdxH.
  L-Homoserine <=> O-Phospho-L-homoserine. ATP + L-Homoserine <=> ADP + O-Phospho-L-homoserine (R01771, EC 2.7.1.39). Catalysed by homoserine kinase: thrB (DAETH_00750).
  O-Phospho-L-homoserine <=> L-Threonine. O-Phospho-L-homoserine + H2O <=> L-Threonine + Orthophosphate (R01466, EC 4.2.3.1). Catalysed by threonine synthase: thrC (DAETH_00760).
  L-Threonine <=> Glycine. L-Threonine <=> Glycine + Acetaldehyde (R00751, EC 4.1.2.48). Catalysed by threonine aldolase: DAETH_21860.
  L-Homoserine <=> L-Aspartate 4-semialdehyde. L-Homoserine + NAD+ <=> L-Aspartate 4-semialdehyde + NADH + H+ (R01773, EC 1.1.1.3). Catalysed by homoserine dehydrogenase: DAETH_23780.
  L-Homoserine <=> L-Aspartate 4-semialdehyde. L-Homoserine + NADP+ <=> L-Aspartate 4-semialdehyde + NADPH + H+ (R01775, EC 1.1.1.3). Catalysed by homoserine dehydrogenase: DAETH_23780.
  L-Homoserine <=> O-Succinyl-L-homoserine. Succinyl-CoA + L-Homoserine <=> CoA + O-Succinyl-L-homoserine (R01777, EC 2.3.1.46). Catalysed by homoserine O-acetyltransferase/O-succinyltransferase: metX (DAETH_11000), DAETH_36420.
  L-Rhamnose <=> L-Rhamnulose (R02437, EC 5.3.1.14). Catalysed by L-rhamnose isomerase / sugar isomerase: DAETH_40250.
  L-Rhamnulose <=> L-Rhamnulose 1-phosphate. ATP + L-Rhamnulose <=> ADP + L-Rhamnulose 1-phosphate (R03014, EC 2.7.1.5). Catalysed by rhamnulokinase: DAETH_40230.
  (S)-Lactate <=> Pyruvate. (S)-Lactate + NAD+ <=> Pyruvate + NADH + H+ (R00703, EC 1.1.1.27). Catalysed by L-lactate dehydrogenase: ldh (DAETH_02620).
  4-Hydroxyphenylacetate <=> 3,4-Dihydroxyphenylacetate. 4-Hydroxyphenylacetate + Oxygen + NADH + H+ <=> 3,4-Dihydroxyphenylacetate + NAD+ + H2O (R02698, EC 1.14.14.9). Catalysed by 4-hydroxyphenylacetate 3-monooxygenase: DAETH_34920.
  meso-2,6-Diaminoheptanedioate <=> L-Lysine. meso-2,6-Diaminoheptanedioate <=> L-Lysine + CO2 (R00451, EC 4.1.1.20). Catalysed by diaminopimelate decarboxylase: lysA (DAETH_19410).
  2-Carboxy-2,5-dihydro-5-oxofuran-2-acetate <=> 3-Carboxy-cis,cis-muconate (R03307, EC 5.5.1.2). Catalysed by 3-carboxy-cis,cis-muconate cycloisomerase: pcaB (DAETH_33980).
  2-Carboxy-2,5-dihydro-5-oxofuran-2-acetate <=> 2-Oxo-2,3-dihydrofuran-5-acetate. 2-Carboxy-2,5-dihydro-5-oxofuran-2-acetate <=> 2-Oxo-2,3-dihydrofuran-5-acetate + CO2 (R03470, EC 4.1.1.44). Catalysed by 4-carboxymuconolactone decarboxylase: DAETH_10690; 3-oxoadipate enol-lactonase / 4-carboxymuconolactone decarboxylase: DAETH_33950.
  7-Methyl-3-oxo-6-octenoyl-CoA <=> 5-Methylhex-4-enoyl-CoA + Acetyl-CoA. 7-Methyl-3-oxo-6-octenoyl-CoA + CoA <=> 5-Methylhex-4-enoyl-CoA + Acetyl-CoA (R08091, EC 2.3.1.16). Catalysed by acetyl-CoA acyltransferase: DAETH_10450.
  5-Methyl-3-oxo-4-hexenoyl-CoA <=> 3-Methylcrotonyl-CoA. 5-Methyl-3-oxo-4-hexenoyl-CoA + CoA <=> 3-Methylcrotonyl-CoA + Acetyl-CoA (R08095, EC 2.3.1.16). Catalysed by acetyl-CoA acyltransferase: DAETH_10450.
  Protoanemonin <=> cis-Acetylacrylate. Protoanemonin + H2O <=> cis-Acetylacrylate (R05510, EC 3.1.1.45). Catalysed by carboxymethylenebutenolidase: DAETH_02690, DAETH_44350.
  N-Succinyl-LL-2,6-diaminoheptanedioate <=> N-Succinyl-2-L-amino-6-oxoheptanedioate. N-Succinyl-LL-2,6-diaminoheptanedioate + 2-Oxoglutarate <=> N-Succinyl-2-L-amino-6-oxoheptanedioate + L-Glutamate (R04475, EC 2.6.1.17). Catalysed by N-succinyldiaminopimelate aminotransferase: DAETH_27230.
  cis-4-Carboxymethylenebut-2-en-4-olide <=> 2-Maleylacetate. cis-4-Carboxymethylenebut-2-en-4-olide + H2O <=> 2-Maleylacetate (R03893, EC 3.1.1.45). Catalysed by carboxymethylenebutenolidase: DAETH_02690, DAETH_44350.
  3-Sulfocatechol <=> 2-Hydroxymuconate. 3-Sulfocatechol + Oxygen + H2O <=> 2-Hydroxymuconate + Sulfite (R07795, EC 1.13.11.2). Catalysed by catechol 2,3-dioxygenase: DAETH_33880, DAETH_39750.
  1,2-Dichloroethane <=> 2-Chloroethanol. 1,2-Dichloroethane + H2O <=> 2-Chloroethanol + Hydrochloric acid (R05284, EC 3.8.1.5). Catalysed by haloalkane dehalogenase: dhmA1 (DAETH_38260).
  Chloroacetaldehyde <=> Chloroacetic acid. Chloroacetaldehyde + NAD+ + H2O <=> Chloroacetic acid + NADH + H+ (R05286, EC 1.2.1.3). Catalysed by aldehyde dehydrogenase (NAD+): putA.
  trans-1,3-Dichloropropene <=> trans-3-Chloro-2-propene-1-ol. trans-1,3-Dichloropropene + H2O <=> trans-3-Chloro-2-propene-1-ol + Hydrochloric acid (R05367, EC 3.8.1.5). Catalysed by haloalkane dehalogenase: dhmA1.
  trans-3-Chloro-2-propene-1-ol <=> trans-3-Chloroallyl aldehyde. trans-3-Chloro-2-propene-1-ol + NAD+ <=> trans-3-Chloroallyl aldehyde + NADH + H+ (R05233, EC 1.1.1.1). Catalysed by alcohol dehydrogenase: DAETH_39910.
  trans-3-Chloroallyl aldehyde <=> trans-3-Chloroacrylic acid. trans-3-Chloroallyl aldehyde + H2O <=> trans-3-Chloroacrylic acid + 2 H+ (R05237, EC 1.2.1.3). Catalysed by aldehyde dehydrogenase (NAD+): putA.
  cis-1,3-Dichloropropene <=> cis-3-Chloro-2-propene-1-ol. cis-1,3-Dichloropropene + H2O <=> cis-3-Chloro-2-propene-1-ol + Hydrochloric acid (R05368, EC 3.8.1.5). Catalysed by haloalkane dehalogenase: dhmA1.
  cis-3-Chloro-2-propene-1-ol <=> cis-3-Chloroallyl aldehyde. cis-3-Chloro-2-propene-1-ol + NAD+ <=> cis-3-Chloroallyl aldehyde + NADH + H+ (R05234, EC 1.1.1.1). Catalysed by alcohol dehydrogenase: DAETH_39910.
  cis-3-Chloroallyl aldehyde <=> cis-3-Chloroacrylic acid. cis-3-Chloroallyl aldehyde + H2O <=> cis-3-Chloroacrylic acid + 2 H+ (R05238, EC 1.2.1.3). Catalysed by aldehyde dehydrogenase (NAD+): putA.
  1,3,4,6-Tetrachloro-1,4-cyclohexadiene <=> 2,4,5-Trichloro-2,5-cyclohexadiene-1-ol. 1,3,4,6-Tetrachloro-1,4-cyclohexadiene + H2O <=> 2,4,5-Trichloro-2,5-cyclohexadiene-1-ol + Hydrochloric acid (R05369, EC 3.8.1.5). Catalysed by haloalkane dehalogenase: dhmA1.
  2,4,5-Trichloro-2,5-cyclohexadiene-1-ol <=> 2,5-Dichloro-2,5-cyclohexadiene-1,4-diol. 2,4,5-Trichloro-2,5-cyclohexadiene-1-ol + H2O <=> 2,5-Dichloro-2,5-cyclohexadiene-1,4-diol + Hydrochloric acid (R05370, EC 3.8.1.5). Catalysed by haloalkane dehalogenase: dhmA1.
  3-Vinylcatechol <=> 2-Hydroxy-6-oxoocta-2,4,7-trienoate. 3-Vinylcatechol + Oxygen <=> 2-Hydroxy-6-oxoocta-2,4,7-trienoate (R05404, EC 1.13.11.2). Catalysed by catechol 2,3-dioxygenase: DAETH_33880, DAETH_39750.
  Benzoylacetyl-CoA <=> Benzoyl-CoA. Benzoylacetyl-CoA + CoA <=> Benzoyl-CoA + Acetyl-CoA (R05506, EC 2.3.1.16). Catalysed by acetyl-CoA acyltransferase: DAETH_10450.
  4-Chlorocatechol <=> 5-Chloro-2-hydroxymuconic semialdehyde. 4-Chlorocatechol + Oxygen <=> 5-Chloro-2-hydroxymuconic semialdehyde (R05406, EC 1.13.11.2). Catalysed by catechol 2,3-dioxygenase: DAETH_33880, DAETH_39750.
  cis-2-Chloro-4-carboxymethylenebut-2-en-1,4-olide <=> 2-Chloromaleylacetate. cis-2-Chloro-4-carboxymethylenebut-2-en-1,4-olide + H2O <=> 2-Chloromaleylacetate (R05511, EC 3.1.1.45). Catalysed by carboxymethylenebutenolidase: DAETH_02690, DAETH_44350.
  trans-4-Carboxymethylenebut-2-en-4-olide <=> 2-Maleylacetate. trans-4-Carboxymethylenebut-2-en-4-olide + H2O <=> 2-Maleylacetate (R06838, EC 3.1.1.45). Catalysed by carboxymethylenebutenolidase: DAETH_02690, DAETH_44350.
  2,5-Dichloro-carboxymethylenebut-2-en-4-olide <=> 2,5-Dichloro-4-oxohex-2-enedioate. 2,5-Dichloro-carboxymethylenebut-2-en-4-olide + H2O <=> 2,5-Dichloro-4-oxohex-2-enedioate (R06835, EC 3.1.1.45). Catalysed by carboxymethylenebutenolidase: DAETH_02690, DAETH_44350.
  1-Hydroxymethylnaphthalene <=> 1-Naphthaldehyde. 1-Hydroxymethylnaphthalene + NAD+ <=> 1-Naphthaldehyde + NADH + H+ (R06917, EC 1.1.1.1). Catalysed by alcohol dehydrogenase: DAETH_39910.
  (2-Naphthyl)methanol <=> 2-Naphthaldehyde. (2-Naphthyl)methanol + NAD+ <=> 2-Naphthaldehyde + NADH + H+ (R06927, EC 1.1.1.1). Catalysed by alcohol dehydrogenase: DAETH_39910.
  2-Phenylacetamide <=> Phenylacetic acid. 2-Phenylacetamide + H2O <=> Phenylacetic acid + Ammonia (R02540, EC 3.5.1.4). Catalysed by amidase: DAETH_12680, DAETH_22550, DAETH_40360.
  beta-1,2,3,4,5,6-Hexachlorocyclohexane <=> beta-2,3,4,5,6-Pentachlorocyclohexanol. beta-1,2,3,4,5,6-Hexachlorocyclohexane + H2O <=> beta-2,3,4,5,6-Pentachlorocyclohexanol + Hydrochloric acid (R07669, EC 3.8.1.5). Catalysed by haloalkane dehalogenase: dhmA1.
  beta-2,3,4,5,6-Pentachlorocyclohexanol <=> beta-2,3,5,6-Tetrachloro-1,4-cyclohexanediol. beta-2,3,4,5,6-Pentachlorocyclohexanol + H2O <=> beta-2,3,5,6-Tetrachloro-1,4-cyclohexanediol + Hydrochloric acid (R07670, EC 3.8.1.5). Catalysed by haloalkane dehalogenase: dhmA1.
  Benzamide <=> Benzoate. Benzamide + H2O <=> Benzoate + Ammonia (R05590, EC 3.5.1.4). Catalysed by amidase: DAETH_12680, DAETH_22550, DAETH_40360.
  5-Fluoromuconolactone <=> 2-Maleylacetate. 5-Fluoromuconolactone + H2O <=> 2-Maleylacetate + Hydrofluoric acid (R08120, EC 3.1.1.45). Catalysed by carboxymethylenebutenolidase: DAETH_02690, DAETH_44350.
  4-Fluoromuconolactone <=> 2-Maleylacetate. 4-Fluoromuconolactone + H2O <=> 2-Maleylacetate + Hydrofluoric acid (R08121, EC 3.1.1.45). Catalysed by carboxymethylenebutenolidase: DAETH_02690, DAETH_44350.
  L-Fucose <=> L-Fucono-1,5-lactone. L-Fucose + NAD+ <=> L-Fucono-1,5-lactone + NADH + H+ (R08926, EC 1.1.1.122). Catalysed by D-threo-aldose 1-dehydrogenase: DAETH_41950.
  2,3,5-Trichlorodienelactone <=> 2,3,5-Trichloromaleylacetate. 2,3,5-Trichlorodienelactone + H2O <=> 2,3,5-Trichloromaleylacetate (R09136, EC 3.1.1.45). Catalysed by carboxymethylenebutenolidase: DAETH_02690, DAETH_44350.
  3-Chloro-2-methyldienelactone <=> 3-Chloro-2-methylmaleylacetate. 3-Chloro-2-methyldienelactone + H2O <=> 3-Chloro-2-methylmaleylacetate (R09220, EC 3.1.1.45). Catalysed by carboxymethylenebutenolidase: DAETH_02690, DAETH_44350.
  2-Chloro-5-methyl-cis-dienelactone <=> 2-Chloro-5-methylmaleylacetate. 2-Chloro-5-methyl-cis-dienelactone + H2O <=> 2-Chloro-5-methylmaleylacetate (R09222, EC 3.1.1.45). Catalysed by carboxymethylenebutenolidase: DAETH_02690, DAETH_44350.
  Methanesulfonic acid <=> Sulfite. Methanesulfonic acid + Reduced FMN + Oxygen <=> FMN + Sulfite + H2O + Formaldehyde (R10206, EC 1.14.14.34, 1.14.14.5). Catalysed by FMN reductase: DAETH_35660; alkanesulfonate monooxygenase: ssuD (DAETH_20530).
  3,24-Dioxocholest-4-en-26-oyl-CoA <=> 3-Oxochol-4-en-24-oyl-CoA. 3,24-Dioxocholest-4-en-26-oyl-CoA + CoA <=> 3-Oxochol-4-en-24-oyl-CoA + Propanoyl-CoA (R13467, EC 2.3.1.16). Catalysed by acetyl-CoA acyltransferase: DAETH_10450.
  3,22-Dioxochol-4-en-24-oyl-CoA <=> 3-Oxopregnene-20-carboxyl-CoA. 3,22-Dioxochol-4-en-24-oyl-CoA + CoA <=> 3-Oxopregnene-20-carboxyl-CoA + Acetyl-CoA (R13471, EC 2.3.1.16). Catalysed by acetyl-CoA acyltransferase: DAETH_10450.
  3-[(3aS,4S,5R,7aS)-5-Hydroxy-7a-methyl-1-oxooctahydro-1H-inden-4-yl]-3-oxopropanoyl-CoA <=> (3aS,4S,5R,7aS)-5-Hydroxy-7a-methyl-1-oxooctahydro-1H-indene-4-carboxyl-CoA + Acetyl-CoA. 3-[(3aS,4S,5R,7aS)-5-Hydroxy-7a-methyl-1-oxooctahydro-1H-inden-4-yl]-3-oxopropanoyl-CoA + CoA <=> (3aS,4S,5R,7aS)-5-Hydroxy-7a-methyl-1-oxooctahydro-1H-indene-4-carboxyl-CoA + Acetyl-CoA (R13479, EC 2.3.1.16). Catalysed by acetyl-CoA acyltransferase: DAETH_10450.
  9-Carboxy-6-methyl-3,7-dioxononanoyl-CoA <=> 7-Carboxy-4-methyl-5-oxoheptanoyl-CoA. 9-Carboxy-6-methyl-3,7-dioxononanoyl-CoA + CoA <=> 7-Carboxy-4-methyl-5-oxoheptanoyl-CoA + Acetyl-CoA (R13483, EC 2.3.1.16). Catalysed by acetyl-CoA acyltransferase: DAETH_10450.

## Modules complete in this genome
  Pentose phosphate pathway (Pentose phosphate cycle) (M00004)
  Pentose phosphate pathway, oxidative phase, glucose-6P => ribulose-5P (M00006)
  Pentose phosphate pathway, non-oxidative phase, fructose-6P => ribose-5P (M00007)
  Assimilatory sulfate reduction, sulfate => H2S (M00176)
  Phosphate acetyltransferase-acetate kinase pathway, acetyl-CoA => acetate (M00579)
  CAM (Crassulacean acid metabolism), dark (M00168)

## Related pathways
  Glycolysis / Gluconeogenesis; Citrate cycle (TCA cycle); Pentose phosphate pathway; Fructose and mannose metabolism; Ascorbate and aldarate metabolism; Purine metabolism; Glycine, serine and threonine metabolism; Lysine biosynthesis; Lysine degradation; Tyrosine metabolism; Phenylalanine metabolism; Chlorocyclohexane and chlorobenzene degradation; Benzoate degradation; Fluorobenzoate degradation; Inositol phosphate metabolism; Pyruvate metabolism; Xylene degradation; Toluene degradation; Chloroalkane and chloroalkene degradation; Naphthalene degradation; Aminobenzoate degradation; Glyoxylate and dicarboxylate metabolism; Nitrotoluene degradation; Styrene degradation; Methane metabolism; Carbon fixation by Calvin cycle; Other carbon fixation pathways; Vitamin B6 metabolism; Nicotinate and nicotinamide metabolism; Pinene, camphor and geraniol degradation; Nitrogen metabolism; Sulfur metabolism
